One subsystem of Path2Models BMID000000140592, a genome-scale metabolic model of Roseburia hominis (strain DSM 16839 / NCIMB 14029 / A2-183): 23 reactions and 39 genes.
The model assigns no subsystems; reactions are grouped by the KEGG pathway of their KEGG reaction, so a group may be only a fragment of its pathway. Arrows are two-way because the pipeline did not curate directions.

- D-fructofuranose 1,6-bisphosphate(4-) ⇌ D-glyceraldehyde 3-phosphate + glycerone phosphate in the intracellular. D-fructose-1,6-bisphosphate D-glyceraldehyde-3-phosphate-lyase (glycerone-phosphate-forming) (EC 4.1.2.13), encoded by fba [RHOM_02510] or MetaCyc_GHYQ_504_MONOMER. KEGG R01068, R01070.
- pyruvate + D-glyceraldehyde 3-phosphate ⇌ 2-dehydro-3-deoxy-6-phosphonato-D-gluconate(3-) in the intracellular. 2-dehydro-3-deoxy-D-gluconate-6-phosphate D-glyceraldehyde-3-phosphate-lyase (EC 4.1.2.-, 4.1.2.14), encoded by RHOM_RS03740 [RHOM_03805] or MetaCyc_GHYQ_785_MONOMER. KEGG R05605.
- H(+) + 2-dehydro-3-deoxy-6-phosphonato-D-gluconate(3-) + ADP ⇌ ATP + 2-dehydro-3-deoxy-D-gluconate in the intracellular. ATP:2-dehydro-3-deoxy-D-gluconate 6-phosphotransferase (EC 2.7.1.45), encoded by RHOM_RS04200 [RHOM_04280] or RHOM_RS04205 [RHOM_04285] or MetaCyc_GHYQ_881_MONOMER. KEGG R01541.
- H2O + 2-dehydro-3-deoxy-6-phosphonato-D-gluconate(3-) ⇌ 6-phosphonatooxy-D-gluconate in the intracellular. 6-Phospho-D-gluconate hydro-lyase(2-dehydro-3-deoxy-6-phospho-D-gluconate-forming) (EC 4.2.1.12), encoded by MetaCyc_GHYQ_1277_MONOMER. KEGG R02036.
- H2O + 6-O-phosphono-D-glucono-1,5-lactone ⇌ H(+) + 6-phosphonatooxy-D-gluconate in the intracellular. 6-Phospho-D-glucono-1,5-lactone lactonohydrolase (EC 3.1.1.31), encoded by RHOM_RS05410 [RHOM_05505]. KEGG R02035.
- H(+) + 6-phosphonatooxy-D-gluconate + ADP ⇌ ATP + D-gluconate in the intracellular. ATP:D-Gluconate 6-phosphotransferase (EC 2.7.1.12), encoded by MetaCyc_GHYQ_1201_MONOMER. KEGG R01737.
- CO(2) + D-ribulose 5-phosphate(2-) + NADPH ⇌ 6-phosphonatooxy-D-gluconate + NADP(+) in the intracellular. 6-phospho-D-gluconate:NADP+ 2-oxidoreductase (decarboxylating) (EC 1.1.1.-, 1.1.1.44), no gene assigned. KEGG R01528.
- H(+) + 6-O-phosphono-D-glucono-1,5-lactone + NADPH ⇌ NADP(+) + beta-D-glucose 6-phosphate(2-) in the intracellular. D-glucose-6-phosphate:NADP+ 1-oxidoreductase (EC 1.1.1.49), no gene assigned. KEGG R00835, R02736.
- alpha-D-glucose 6-phosphate(2-) ⇌ beta-D-glucose 6-phosphate(2-) in the intracellular. alpha-D-Glucose 6-phosphate ketol-isomerase (EC 5.1.3.15, 5.3.1.9), encoded by RHOM_RS14545 [RHOM_14935]. KEGG R02739.
- D-glyceraldehyde 3-phosphate + acetaldehyde ⇌ 2-deoxy-D-ribofuranose 5-phosphate(2-) in the intracellular. 2-deoxy-D-ribose-5-phosphate acetaldehyde-lyase (D-glyceraldehyde-3-phosphate-forming) (EC 4.1.2.4), encoded by deoC [RHOM_08630] or MetaCyc_GHYQ_1754_MONOMER. KEGG R01066.
- 2-deoxy-alpha-D-ribose 1-phosphate(2-) ⇌ 2-deoxy-D-ribofuranose 5-phosphate(2-) in the intracellular. 2-deoxy-D-ribose 1-phosphate 1,5-phosphomutase (EC 5.4.2.7), encoded by RHOM_RS08770 [RHOM_08965] or MetaCyc_GHYQ_1821_MONOMER. KEGG R02749.
- sedoheptulose 7-phosphate(2-) + D-glyceraldehyde 3-phosphate ⇌ D-xylulose 5-phosphate(2-) + D-ribose 5-phosphate in the intracellular. Sedoheptulose-7-phosphate:D-glyceraldehyde-3-phosphate glycolaldehyde transferase (EC 2.2.1.1), encoded by RHOM_RS05915 [RHOM_06040] or RHOM_RS05920 [RHOM_06045] or RHOM_RS13940 [RHOM_14315] or RHOM_RS13945 [RHOM_14320] or MetaCyc_GHYQ_1240_MONOMER. KEGG R01641.
- H(+) + AMP + 5-phosphoribosyl diphosphate ⇌ ATP + D-ribose 5-phosphate in the intracellular. ATP:D-ribose-5-phosphate diphosphotransferase (EC 2.7.6.1), encoded by RHOM_RS12800 [RHOM_13185] or MetaCyc_GHYQ_2668_MONOMER. KEGG R01049.
- alpha-D-ribose 1-phosphate(2-) ⇌ D-ribose 5-phosphate in the intracellular. D-Ribose 1,5-phosphomutase (EC 5.4.2.2, 5.4.2.7), encoded by RHOM_RS08770 [RHOM_08965] or RHOM_RS02235 [RHOM_02325] or RHOM_RS11180 [RHOM_11485]. KEGG R01057.
- D-ribulose 5-phosphate(2-) ⇌ D-ribose 5-phosphate in the intracellular. D-ribose-5-phosphate aldose-ketose-isomerase (EC 5.3.1.20, 5.3.1.6), encoded by rpiB [RHOM_05110] or MetaCyc_GHYQ_1053_MONOMER. KEGG R01056.
- D-xylulose 5-phosphate(2-) ⇌ D-ribulose 5-phosphate(2-) in the intracellular. D-Ribulose-5-phosphate 3-epimerase (EC 5.1.3.1), encoded by rpe [RHOM_09980] or MetaCyc_GHYQ_2025_MONOMER. KEGG R01529.
- D-xylulose 5-phosphate(2-) + D-erythrose 4-phosphate(2-) ⇌ D-glyceraldehyde 3-phosphate + beta-D-fructofuranose 6-phosphate(2-) in the intracellular. D-Fructose 6-phosphate:D-glyceraldehyde-3-phosphate glycolaldehyde transferase (EC 2.2.1.1), encoded by RHOM_RS05915 [RHOM_06040] or RHOM_RS05920 [RHOM_06045] or RHOM_RS13940 [RHOM_14315] or RHOM_RS13945 [RHOM_14320]. KEGG R01067, R01830.
- D-erythrose 4-phosphate(2-) + beta-D-fructofuranose 6-phosphate(2-) ⇌ sedoheptulose 7-phosphate(2-) + D-glyceraldehyde 3-phosphate in the intracellular. sedoheptulose-7-phosphate:D-glyceraldehyde-3-phosphate glyceronetransferase (EC 2.2.1.2), encoded by fsa [RHOM_06035] or MetaCyc_GHYQ_1239_MONOMER. KEGG R01827, R08575.
- H2O + acetyl phosphate(2-) + D-glyceraldehyde 3-phosphate ⇌ D-xylulose 5-phosphate(2-) + phosphate in the intracellular. D-Xylulose 5-phosphate D-glyceraldehyde-3-phosphate-lyase (adding phosphate; acetyl-phosphate-forming) (EC 4.1.2.22, 4.1.2.9), no gene assigned. KEGG R01621.
- H(+) + D-fructofuranose 1,6-bisphosphate(4-) + ADP ⇌ ATP + beta-D-fructofuranose 6-phosphate(2-) in the intracellular. ATP:D-fructose-6-phosphate 1-phosphotransferase (EC 2.7.1.11), encoded by pfkA [RHOM_03615] or RHOM_RS04645 [RHOM_04745] or RHOM_RS13970 [RHOM_14345] or RHOM_RS05260 [RHOM_05355] or MetaCyc_GHYQ_747_MONOMER or MetaCyc_GHYQ_973_MONOMER or MetaCyc_GHYQ_2910_MONOMER. KEGG R00756, R04779.
- H2O + D-fructofuranose 1,6-bisphosphate(4-) ⇌ beta-D-fructofuranose 6-phosphate(2-) + phosphate in the intracellular. D-Fructose-1,6-bisphosphate 1-phosphohydrolase (EC 3.1.3.11), encoded by RHOM_RS05260 [RHOM_05355] or pfkA [RHOM_03615] or RHOM_RS04645 [RHOM_04745] or RHOM_RS13970 [RHOM_14345] or MetaCyc_GHYQ_1102_MONOMER. KEGG R00762, R04780.
- beta-D-fructofuranose 6-phosphate(2-) ⇌ alpha-D-glucose 6-phosphate(2-) in the intracellular. alpha-D-Glucose 6-phosphate ketol-isomerase (EC 5.3.1.9), encoded by RHOM_RS14545 [RHOM_14935] or MetaCyc_GHYQ_3031_MONOMER. KEGG R02740.
- H(+) + AMP + D-fructofuranose 1,6-bisphosphate(4-) ⇌ ADP + beta-D-fructofuranose 6-phosphate(2-) in the intracellular. ADP:D-fructose-6-phosphate 1-phosphotransferase (EC 2.7.1.146), encoded by pfkA [RHOM_03615] or RHOM_RS04645 [RHOM_04745] or RHOM_RS05260 [RHOM_05355] or RHOM_RS13970 [RHOM_14345]. KEGG R05805, R09084.

Genes: fba, MetaCyc_GHYQ_504_MONOMER, pfkA, RHOM_RS04645, RHOM_RS13970, RHOM_RS05260, MetaCyc_GHYQ_747_MONOMER, MetaCyc_GHYQ_973_MONOMER, MetaCyc_GHYQ_2910_MONOMER, MetaCyc_GHYQ_1102_MONOMER, RHOM_RS14545, MetaCyc_GHYQ_3031_MONOMER, RHOM_RS03740, MetaCyc_GHYQ_785_MONOMER, RHOM_RS08770, MetaCyc_GHYQ_1821_MONOMER, deoC, MetaCyc_GHYQ_1754_MONOMER, RHOM_RS12800, MetaCyc_GHYQ_2668_MONOMER, RHOM_RS02235, RHOM_RS11180, RHOM_RS05915, RHOM_RS05920, RHOM_RS13940, RHOM_RS13945, MetaCyc_GHYQ_1240_MONOMER, rpiB, MetaCyc_GHYQ_1053_MONOMER, rpe, MetaCyc_GHYQ_2025_MONOMER, RHOM_RS05410, RHOM_RS04200, RHOM_RS04205, MetaCyc_GHYQ_881_MONOMER, fsa, MetaCyc_GHYQ_1239_MONOMER, MetaCyc_GHYQ_1277_MONOMER, MetaCyc_GHYQ_1201_MONOMER

Subsystem: Pentose phosphate pathway